Cardiolipin Biosynthesis CL(18:2(9Z,12Z)/14:0/18:4(6Z,9Z,12Z,15Z)/20:3(11Z,14Z,17Z)) (SMP0216718)

Organism: Homo sapiens
Category: Metabolic

Description:
Cardiolipin (CL) is an important component of the inner mitochondrial membrane where it constitutes about 20% of the total lipid composition. It is essential for the optimal function of numerous enzymes that are involved in mitochondrial energy metabolism (Wikipedia). Cardiolipin biosynthesis occurs mainly in the mitochondria, but there also exists an alternative synthesis route for CDP-diacylglycerol that takes place in the endoplasmic reticulum. This second route may supplement this pathway. All membrane-localized enzymes are coloured dark green in the image. First, dihydroxyacetone phosphate (or glycerone phosphate) from glycolysis is used by the cytosolic enzyme glycerol-3-phosphate dehydrogenase [NAD(+)] to synthesize sn-glycerol 3-phosphate. Second, the mitochondrial outer membrane enzyme glycerol-3-phosphate acyltransferase esterifies an acyl-group to the sn-1 position of sn-glycerol 3-phosphate to form 1-acyl-sn-glycerol 3-phosphate (lysophosphatidic acid or LPA). Third, the enzyme 1-acyl-sn-glycerol-3-phosphate acyltransferase converts LPA into phosphatidic acid (PA or 1,2-diacyl-sn-glycerol 3-phosphate) by esterifying an acyl-group to the sn-2 position of the glycerol backbone. PA is then transferred to the inner mitochondrial membrane to continue cardiolipin synthesis. Fourth, magnesium-dependent phosphatidate cytidylyltransferase catalyzes the conversion of PA into CDP-diacylglycerol. Fifth, CDP-diacylglycerol--glycerol-3-phosphate 3-phosphatidyltransferase synthesizes phosphatidylglycerophosphate (PGP). Sixth, phosphatidylglycerophosphatase and protein-tyrosine phosphatase dephosphorylates PGP to form phosphatidylglycerol (PG). Last, cardiolipin synthase catalyzes the synthesis of cardiolipin by transferring a phosphatidyl group from a second CDP-diacylglycerol to PG. It requires a divalent metal cation cofactor.

References:
PMID 16678169, PMID 21173190, PMID 22409430, PMID 18238778, PMID 24549054, PMID 7772607, PMID 14702039, PMID 17974005